# Metabolic pathways - Helicobacter apodemus (part 3 of 3)
KEGG pathway had01100
Organism: Helicobacter apodemus (Prokaryotes > Bacteria > Campylobacterota > Helicobacter)
Projected from a reference pathway through KEGG orthologs, so not all of it need apply to this organism.
Only part of this genome's gene assignments is listed here.

Further reactions:
1-Dephospho-KDO2-lipid A <=> 1-PEtN-KDO2-lipid A. Phosphatidylethanolamine + 1-Dephospho-KDO2-lipid A <=> Diacylglycerol + 1-PEtN-KDO2-lipid A (R12202, EC 2.7.8.43). Catalysed by lipid A ethanolaminephosphotransferase: CDV25_01265.
(8S)-3',8-Cyclo-7,8-dihydroguanosine 5'-triphosphate <=> Precursor Z. (8S)-3',8-Cyclo-7,8-dihydroguanosine 5'-triphosphate + H2O <=> Precursor Z + Diphosphate (R11372, EC 4.6.1.17). Catalysed by cyclic pyranopterin monophosphate synthase: moaC (CDV25_00090).
Molybdopterin <=> Adenylated molybdopterin. ATP + Molybdopterin <=> Diphosphate + Adenylated molybdopterin (R09726, EC 2.7.7.75). Catalysed by molybdopterin adenylyltransferase: CDV25_03095.
6-Amino-6-deoxyfutalosine <=> Dehypoxanthine futalosine. 6-Amino-6-deoxyfutalosine + H2O <=> Dehypoxanthine futalosine + Adenine (R10668, EC 3.2.2.30). Catalysed by adenosylhomocysteine/aminodeoxyfutalosine nucleosidase: CDV25_07535.
CDP-4-dehydro-6-deoxy-D-glucose <=> CDP-4-dehydro-3,6-dideoxy-D-glucose. CDP-4-dehydro-3,6-dideoxy-D-glucose + NAD+ + H2O <=> CDP-4-dehydro-6-deoxy-D-glucose + NADH + H+ (R03391, EC 1.17.1.1). Catalysed by CDP-4-dehydro-6-deoxyglucose reductase, E1: CDV25_00555.
CDP-4-dehydro-6-deoxy-D-glucose <=> CDP-4-dehydro-3,6-dideoxy-D-glucose. CDP-4-dehydro-3,6-dideoxy-D-glucose + NADP+ + H2O <=> CDP-4-dehydro-6-deoxy-D-glucose + NADPH + H+ (R03392, EC 1.17.1.1). Catalysed by CDP-4-dehydro-6-deoxyglucose reductase, E1: CDV25_00555.
N6-(1,2-Dicarboxyethyl)-AMP <=> AMP. N6-(1,2-Dicarboxyethyl)-AMP <=> Fumarate + AMP (R01083, EC 4.3.2.2). Catalysed by adenylosuccinate lyase: CDV25_06715.
3-Deoxy-D-manno-octulosonate <=> CMP-3-deoxy-D-manno-octulosonate. CTP + 3-Deoxy-D-manno-octulosonate <=> Diphosphate + CMP-3-deoxy-D-manno-octulosonate (R03351, EC 2.7.7.38). Catalysed by 3-deoxy-manno-octulosonate cytidylyltransferase (CMP-KDO synthetase): kdsB (CDV25_05425).
L-Glutamate <=> L-Glutamyl 5-phosphate. ATP + L-Glutamate <=> ADP + L-Glutamyl 5-phosphate (R00239, EC 2.7.2.11). Catalysed by glutamate 5-kinase: proB (CDV25_03050).
(S)-Malate <=> Pyruvate + CO2. (S)-Malate + NADP+ <=> Pyruvate + CO2 + NADPH + H+ (R00216, EC 1.1.1.40). Catalysed by malate dehydrogenase (oxaloacetate-decarboxylating)(NADP+): CDV25_07620.
UDP-alpha-D-galactose <=> UDP-glucose. UDP-glucose <=> UDP-alpha-D-galactose (R00291, EC 5.1.3.2). Catalysed by UDP-glucose 4-epimerase: galE (CDV25_09330).
Sedoheptulose 7-phosphate <=> D-glycero-alpha-D-manno-Heptose 7-phosphate (R09769, EC 5.3.1.28). Catalysed by D-sedoheptulose 7-phosphate isomerase: gmhA.
UDP-N-acetyl-D-galactosamine <=> UDP-N-acetyl-D-galactosaminuronic acid. UDP-N-acetyl-D-galactosamine + 2 NAD+ + H2O <=> UDP-N-acetyl-D-galactosaminuronic acid + 2 NADH + 2 H+ (R06894, EC 1.1.1.-). Catalysed by UDP-N-acetyl-D-glucosamine/UDP-N-acetyl-D-galactosamine dehydrogenase: CDV25_06175.
Chorismate <=> Prephenate (R01715, EC 5.4.99.5). Catalysed by chorismate mutase / prephenate dehydratase: pheA (CDV25_03485).
Prephenate <=> Phenylpyruvate. Prephenate <=> Phenylpyruvate + H2O + CO2 (R01373, EC 4.2.1.51). Catalysed by chorismate mutase / prephenate dehydratase: pheA.
Phenylpyruvate <=> L-Phenylalanine. L-Phenylalanine + 2-Oxoglutarate <=> Phenylpyruvate + L-Glutamate (R00694, EC 2.6.1.1). Catalysed by aspartate aminotransferase: CDV25_02840.
Succinate semialdehyde <=> Succinate. Succinate semialdehyde + NAD+ + H2O <=> Succinate + NADH + H+ (R00713, EC 1.2.1.16). Catalysed by succinate-semialdehyde dehydrogenase / glutarate-semialdehyde dehydrogenase: gabD.
Succinate semialdehyde <=> Succinate. Succinate semialdehyde + NADP+ + H2O <=> Succinate + NADPH + H+ (R00714, EC 1.2.1.16, 1.2.1.79). Catalysed by succinate-semialdehyde dehydrogenase / glutarate-semialdehyde dehydrogenase: gabD.
CDP-diacylglycerol <=> Phosphatidylserine. CDP-diacylglycerol + L-Serine <=> CMP + Phosphatidylserine (R01800, EC 2.7.8.8). Catalysed by CDP-diacylglycerol---serine O-phosphatidyltransferase: pssA (CDV25_05885).
L-Arogenate <=> L-Phenylalanine. L-Arogenate <=> L-Phenylalanine + H2O + CO2 (R00691, EC 4.2.1.51). Catalysed by chorismate mutase / prephenate dehydratase: pheA.
D-Glucose 1-phosphate <=> D-Glucose 6-phosphate (R08639, EC 5.4.2.2). Catalysed by phosphomannomutase / phosphoglucomutase: CDV25_01040.
Ubiquinone + NADH + H+ => Ubiquinol + NAD+. Ubiquinone + NADH + H+ + 4 H+ <=> Ubiquinol + NAD+ + 4 H+ (R11945, EC 7.1.1.2). Catalysed by NADH-quinone oxidoreductase subunit B: CDV25_02570; NADH-quinone oxidoreductase subunit I: CDV25_02535; NADH-quinone oxidoreductase subunit J: CDV25_02530; NADH-quinone oxidoreductase subunit L: CDV25_02520; NADH-quinone oxidoreductase subunit N: CDV25_02510.
(3R)-3-Hydroxyoctadecanoyl-[acyl-carrier protein] <=> (2E)-Octadecenoyl-[acp]. (3R)-3-Hydroxyoctadecanoyl-[acyl-carrier protein] <=> (2E)-Octadecenoyl-[acp] + H2O (R07764, EC 2.3.1.-, 4.2.1.-). Catalysed by 3-hydroxyacyl-[acyl-carrier-protein] dehydratase: fabZ.
Retinol <=> Retinal. Retinol + NAD+ <=> Retinal + NADH + H+ (R02124, EC 1.1.1.1). Catalysed by alcohol dehydrogenase, propanol-preferring: CDV25_02850.
Butanoyl-CoA <=> Acetoacetyl-CoA. Butanoyl-CoA + Acetoacetate <=> Butanoic acid + Acetoacetyl-CoA (R01365, EC 2.8.3.9). Catalysed by acetate CoA/acetoacetate CoA-transferase alpha subunit: CDV25_09470; acetate CoA/acetoacetate CoA-transferase beta subunit: CDV25_09465.
Acetoacetyl-CoA <=> Acetoacetate. Acetoacetyl-CoA + Acetate <=> Acetoacetate + Acetyl-CoA (R01359, EC 2.8.3.8). Catalysed by acetate CoA/acetoacetate CoA-transferase alpha subunit: CDV25_09470; acetate CoA/acetoacetate CoA-transferase beta subunit: CDV25_09465.
Propanoyl-CoA <=> Propanoyl phosphate. Propanoyl-CoA + Orthophosphate <=> Propanoyl phosphate + CoA (R00921, EC 2.3.1.8). Catalysed by phosphate acetyltransferase: pta.
L-Glutamate <=> L-Glutamine. L-Glutamine + H2O <=> L-Glutamate + Ammonia (R00256, EC 6.3.5.5). Catalysed by carbamoyl-phosphate synthase large subunit: carB.
(4R)-4-Hydroxy-2-oxoglutarate <=> L-erythro-4-Hydroxyglutamate. L-erythro-4-Hydroxyglutamate + 2-Oxoglutarate <=> (4R)-4-Hydroxy-2-oxoglutarate + L-Glutamate (R05052, EC 2.6.1.1). Catalysed by aspartate aminotransferase: CDV25_02840.
Glyoxylate <=> Glycolate. Glycolate + Acceptor <=> Glyoxylate + Reduced acceptor (R00476, EC 1.1.99.14). Catalysed by glycolate dehydrogenase FAD-linked subunit: glcD.
alpha-Aminopropiononitrile <=> Alanine. alpha-Aminopropiononitrile + 2 H2O <=> Alanine + Ammonia (R03542, EC 3.5.5.1). Catalysed by nitrilase: CDV25_01765.
gamma-Amino-gamma-cyanobutanoate <=> Glutamate. gamma-Amino-gamma-cyanobutanoate + 2 H2O <=> Glutamate + Ammonia (R01887, EC 3.5.5.1). Catalysed by nitrilase: CDV25_01765.
Acetaldehyde <=> Acetate. Acetaldehyde + NADP+ + H2O <=> Acetate + NADPH + H+ (R00711, EC 1.2.1.-). Catalysed by aldehyde dehydrogenase: CDV25_02845.
Pyruvate <=> L-Cysteine. L-Cysteine + H2O <=> Hydrogen sulfide + Pyruvate + Ammonia (R00782, EC 4.4.1.1). Catalysed by cystathionine gamma-lyase: CDV25_08730.
L-Cystine <=> Thiocysteine. L-Cystine + H2O <=> Pyruvate + Ammonia + Thiocysteine (R02408, EC 4.4.1.1). Catalysed by cystathionine gamma-lyase: CDV25_08730.
L-Cysteate <=> 3-Sulfopyruvate. L-Cysteate + 2-Oxoglutarate <=> 3-Sulfopyruvate + L-Glutamate (R02433, EC 2.6.1.1). Catalysed by aspartate aminotransferase: CDV25_02840.
3-Sulfinylpyruvate <=> 3-Sulfino-L-alanine. 3-Sulfino-L-alanine + 2-Oxoglutarate <=> 3-Sulfinylpyruvate + L-Glutamate (R02619, EC 2.6.1.1). Catalysed by aspartate aminotransferase: CDV25_02840.
L-Cysteine + [Enzyme]-cysteine <=> [Enzyme]-S-sulfanylcysteine. [Enzyme]-cysteine + L-Cysteine <=> [Enzyme]-S-sulfanylcysteine + L-Alanine (R07460, EC 2.8.1.7). Catalysed by cysteine desulfurase: nifS (CDV25_07610).
Mercaptopyruvate <=> L-Cysteine. L-Cysteine + 2-Oxoglutarate <=> Mercaptopyruvate + Glutamate (R00896, EC 2.6.1.1). Catalysed by aspartate aminotransferase: CDV25_02840.
(S)-Methylmalonate semialdehyde <=> Propanoyl-CoA. (S)-Methylmalonate semialdehyde + CoA + NAD+ <=> Propanoyl-CoA + CO2 + NADH + H+ (R00935, EC 1.2.1.27). Catalysed by malonate-semialdehyde dehydrogenase (acetylating) / methylmalonate-semialdehyde dehydrogenase: mmsA.
(9Z,12Z,15Z)-Octadecatrienoic acid <=> Phosphatidylcholine. Phosphatidylcholine + H2O <=> 1-Acyl-sn-glycero-3-phosphocholine + (9Z,12Z,15Z)-Octadecatrienoic acid (R07859, EC 3.1.1.4). Catalysed by phospholipase A1/A2: CDV25_09360.
(9Z,12Z,15Z)-Octadecatrienoic acid <=> Phosphatidylcholine. Phosphatidylcholine + H2O <=> 2-Acyl-sn-glycero-3-phosphocholine + (9Z,12Z,15Z)-Octadecatrienoic acid (R07860, EC 3.1.1.32). Catalysed by phospholipase A1/A2: CDV25_09360.
Xanthosine 5'-phosphate <=> Xanthosine. Xanthosine 5'-phosphate + H2O <=> Xanthosine + Orthophosphate (R02719, EC 3.1.3.5). Catalysed by 5'/3'-nucleotidase: CDV25_00060.
dGTP <=> dGMP. dGTP + H2O <=> dGMP + Diphosphate (R01855, EC 3.6.1.-). Catalysed by XTP/dITP diphosphohydrolase: rdgB (CDV25_00980).
Deoxyguanosine <=> dGMP. dGMP + H2O <=> Deoxyguanosine + Orthophosphate (R01968, EC 3.1.3.5). Catalysed by 5'/3'-nucleotidase: CDV25_00060.
Tetrahydrofolate <=> 5,10-Methenyltetrahydrofolate. 5'-Phosphoribosylglycinamide + 5,10-Methenyltetrahydrofolate + H2O <=> 5'-Phosphoribosyl-N-formylglycinamide + Tetrahydrofolate (R04326, EC 2.1.2.2). Catalysed by phosphoribosylglycinamide formyltransferase 1: CDV25_01170.
L-Methionine <=> Methanethiol. O-Acetyl-L-homoserine + Methanethiol <=> L-Methionine + Acetate (R00651, EC 2.5.1.49). Catalysed by O-acetylhomoserine (thiol)-lyase: CDV25_03830.
Adenosine <=> Adenine. Adenosine + Orthophosphate <=> Adenine + alpha-D-Ribose 1-phosphate (R01561, EC 2.4.2.1). Catalysed by purine-nucleoside/S-methyl-5'-thioadenosine phosphorylase / adenosine deaminase: CDV25_08970.
dAMP <=> Deoxyadenosine. dAMP + H2O <=> Deoxyadenosine + Orthophosphate (R02088, EC 3.1.3.5). Catalysed by 5'/3'-nucleotidase: CDV25_00060.
2-Oxobutanoate <=> Propanoyl-CoA. 2 Oxidized ferredoxin + 2-Oxobutanoate + CoA <=> 2 Reduced ferredoxin + Propanoyl-CoA + CO2 + 2 H+ (R01199, EC 1.2.7.1). Catalysed by pyruvate ferredoxin oxidoreductase alpha subunit: CDV25_03980; pyruvate ferredoxin oxidoreductase beta subunit: CDV25_03975; pyruvate ferredoxin oxidoreductase delta subunit: porD; pyruvate ferredoxin oxidoreductase gamma subunit: porC.
D-Fructose 1-phosphate <=> Glycerone phosphate. D-Fructose 1-phosphate <=> Glycerone phosphate + D-Glyceraldehyde (R02568, EC 4.1.2.13). Catalysed by fructose-bisphosphate aldolase, class II: fba.
beta-D-Glucose <=> beta-D-Glucose 6-phosphate. ATP + beta-D-Glucose <=> ADP + beta-D-Glucose 6-phosphate (R01600, EC 2.7.1.2). Catalysed by glucokinase: CDV25_03670.
CMP <=> Cytidine. CMP + H2O <=> Cytidine + Orthophosphate (R00511, EC 3.1.3.5). Catalysed by 5'/3'-nucleotidase: CDV25_00060.
dCTP <=> dUTP. dCTP + H2O <=> dUTP + Ammonia (R02325, EC 3.5.4.13). Catalysed by dCTP deaminase: CDV25_09130.
dUDP <=> dUMP. ATP + dUMP <=> ADP + dUDP (R02098, EC 2.7.4.9). Catalysed by dTMP kinase: CDV25_01055.
L-Serine <=> 5,10-Methylenetetrahydromethanopterin. L-Serine + 5,6,7,8-Tetrahydromethanopterin <=> 5,10-Methylenetetrahydromethanopterin + Glycine + H2O (R09099, EC 2.1.2.1). Catalysed by glycine hydroxymethyltransferase: glyA.
Uroporphyrinogen I <=> Coproporphyrinogen I. Uroporphyrinogen I <=> Coproporphyrinogen I + 4 CO2 (R04972, EC 4.1.1.37). Catalysed by uroporphyrinogen decarboxylase: CDV25_08350.
alpha-D-Ribose 1-phosphate <=> D-Ribose 5-phosphate (R01057, EC 5.4.2.2). Catalysed by phosphomannomutase / phosphoglucomutase: CDV25_01040.
UMP <=> Uridine. UMP + H2O <=> Uridine + Orthophosphate (R00963, EC 3.1.3.5). Catalysed by 5'/3'-nucleotidase: CDV25_00060.
myo-Inositol <=> 2,4,6/3,5-Pentahydroxycyclohexanone. myo-Inositol + NAD+ <=> 2,4,6/3,5-Pentahydroxycyclohexanone + NADH + H+ (R01183, EC 1.1.1.18). Catalysed by myo-inositol 2-dehydrogenase / D-chiro-inositol 1-dehydrogenase: iolG (CDV25_06485).
2,4,6/3,5-Pentahydroxycyclohexanone <=> 3D-3,5/4-Trihydroxycyclohexane-1,2-dione. 2,4,6/3,5-Pentahydroxycyclohexanone <=> 3D-3,5/4-Trihydroxycyclohexane-1,2-dione + H2O (R02782, EC 4.2.1.44). Catalysed by inosose dehydratase: iolE (CDV25_06500).
3D-3,5/4-Trihydroxycyclohexane-1,2-dione <=> 5-Deoxy-D-glucuronate. 3D-3,5/4-Trihydroxycyclohexane-1,2-dione + H2O <=> 5-Deoxy-D-glucuronate (R08603, EC 3.7.1.22). Catalysed by 3D-(3,5/4)-trihydroxycyclohexane-1,2-dione acylhydrolase (decyclizing): iolD (CDV25_06505).
Links Ubiquinol and Ubiquinone. 2 Ubiquinol + Oxygen + 4 H+ <=> 2 Ubiquinone + 2 H2O + 4 H+ (R11325, EC 7.1.1.7). Catalysed by cytochrome bd ubiquinol oxidase subunit II: cydB (CDV25_09625).
Undecaprenyl-diphospho-N-acetylmuramoyl-L-alanyl-D-glutamyl-meso-2,6-diaminopimeloyl-D-alanyl-D-alanine <=> Undecaprenyl-diphospho-N-acetylmuramoyl-(N-acetylglucosamine)-L-alanyl-D-glutamyl-meso-2,6-diaminopimeloyl-D-alanyl-D-alanine. Undecaprenyl-diphospho-N-acetylmuramoyl-L-alanyl-D-glutamyl-meso-2,6-diaminopimeloyl-D-alanyl-D-alanine + UDP-N-acetyl-alpha-D-glucosamine <=> Undecaprenyl-diphospho-N-acetylmuramoyl-(N-acetylglucosamine)-L-alanyl-D-glutamyl-meso-2,6-diaminopimeloyl-D-alanyl-D-alanine + UDP (R05032, EC 2.4.1.227). Catalysed by UDP-N-acetylglucosamine--N-acetylmuramyl-(pentapeptide) pyrophosphoryl-undecaprenol N-acetylglucosamine transferase: CDV25_04630.
3-Indoleacetonitrile <=> Indole-3-acetate. 3-Indoleacetonitrile + 2 H2O <=> Indole-3-acetate + Ammonia (R03093, EC 3.5.5.1). Catalysed by nitrilase: CDV25_01765.
3-Hydroxyanthranilate <=> Cinnavalininate. 2 3-Hydroxyanthranilate + 4 Oxygen <=> Cinnavalininate + 2 Superoxide + 2 Hydrogen peroxide + 2 H+ (R02670, EC 1.11.1.6). Catalysed by catalase: CDV25_02205.
Nicotinate D-ribonucleotide <=> Nicotinate D-ribonucleoside. Nicotinate D-ribonucleotide + H2O <=> Nicotinate D-ribonucleoside + Orthophosphate (R03346, EC 3.1.3.5). Catalysed by 5'/3'-nucleotidase: CDV25_00060.
L-Alanine <=> Pyruvate. L-Alanine + NAD+ + H2O <=> Pyruvate + Ammonia + NADH + H+ (R00396, EC 1.4.1.1). Catalysed by alanine dehydrogenase: ald (CDV25_09490).
Formate <=> CO2. Formate + NAD+ <=> H+ + CO2 + NADH (R00519, EC 1.17.1.9). Catalysed by formate dehydrogenase major subunit: CDV25_02075; formate dehydrogenase iron-sulfur subunit: CDV25_02070; formate dehydrogenase subunit gamma: CDV25_02065.
Indole <=> L-Tryptophan. L-Serine + Indole <=> L-Tryptophan + H2O (R00674, EC 4.2.1.20). Catalysed by tryptophan synthase alpha chain: trpA; tryptophan synthase beta chain: trpB.
O-Phospho-L-serine <=> L-Cysteine. O-Phospho-L-serine + Hydrogen sulfide <=> L-Cysteine + Orthophosphate (R07274, EC 2.5.1.47). Catalysed by cysteine synthase: cysK.
Thymidine <=> dTMP. dTMP + H2O <=> Thymidine + Orthophosphate (R01569, EC 3.1.3.5). Catalysed by 5'/3'-nucleotidase: CDV25_00060.
Propanoate <=> Propanoyl phosphate. ATP + Propanoate <=> ADP + Propanoyl phosphate (R01353, EC 2.7.2.1). Catalysed by acetate kinase: CDV25_00995.
N1-[(S)-3-amino-3-carboxypropyl]agmatine <=> N1-(3-Aminopropyl)agmatine. N1-[(S)-3-amino-3-carboxypropyl]agmatine <=> N1-(3-Aminopropyl)agmatine + CO2 (R13284, EC 4.1.1.127). Catalysed by carboxyaminopropylagmatine decarboxylase: nspC (CDV25_04005).
3,4-Dihydroxymandelaldehyde <=> 3,4-Dihydroxyphenylethyleneglycol. 3,4-Dihydroxyphenylethyleneglycol + NAD+ <=> 3,4-Dihydroxymandelaldehyde + NADH + H+ (R04880, EC 1.1.1.1). Catalysed by alcohol dehydrogenase, propanol-preferring: CDV25_02850.
sn-Glycerol 3-phosphate <=> Glycerone phosphate. sn-Glycerol 3-phosphate + NAD+ <=> Glycerone phosphate + NADH + H+ (R00842, EC 1.1.1.94). Catalysed by glycerol-3-phosphate dehydrogenase (NAD(P)+): CDV25_07820.
sn-Glycerol 3-phosphate <=> Glycerone phosphate. sn-Glycerol 3-phosphate + NADP+ <=> Glycerone phosphate + NADPH + H+ (R00844, EC 1.1.1.94). Catalysed by glycerol-3-phosphate dehydrogenase (NAD(P)+): CDV25_07820.
sn-Glycerol 3-phosphate <=> Glycerol. ATP + Glycerol <=> ADP + sn-Glycerol 3-phosphate (R00847, EC 2.7.1.30). Catalysed by glycerol kinase: glpK (CDV25_01625).
1-Organyl-2-lyso-sn-glycero-3-phosphocholine <=> 1-Radyl-2-acyl-sn-glycero-3-phosphocholine. 1-Radyl-2-acyl-sn-glycero-3-phosphocholine + H2O <=> 1-Organyl-2-lyso-sn-glycero-3-phosphocholine + Carboxylate (R07387, EC 3.1.1.4). Catalysed by phospholipase A1/A2: CDV25_09360.
CDP-diacylglycerol <=> Phosphatidylglycerophosphate. CDP-diacylglycerol + sn-Glycerol 3-phosphate <=> CMP + Phosphatidylglycerophosphate (R01801, EC 2.7.8.5). Catalysed by CDP-diacylglycerol---glycerol-3-phosphate 3-phosphatidyltransferase: pgsA (CDV25_07125).
Phosphatidylglycerophosphate <=> Phosphatidylglycerol. Phosphatidylglycerophosphate + H2O <=> Phosphatidylglycerol + Orthophosphate (R02029, EC 3.1.3.27). Catalysed by phosphatidylglycerophosphatase A: CDV25_04690.
D-Glucose 6-phosphate <=> D-Glucose. ATP + D-Glucose <=> ADP + D-Glucose 6-phosphate (R00299, EC 2.7.1.2). Catalysed by glucokinase: CDV25_03670.
Nitrile <=> Ammonia. Nitrile + 2 H2O <=> Carboxylate + Ammonia (R00540, EC 3.5.5.1). Catalysed by nitrilase: CDV25_01765.
L-Asparagine <=> L-Aspartate. ATP + L-Aspartate + L-Glutamine + H2O <=> AMP + Diphosphate + L-Asparagine + L-Glutamate (R00578, EC 6.3.5.4). Catalysed by asparagine synthase (glutamine-hydrolysing): asnB (CDV25_01130), asnB (CDV25_01245), asnB (CDV25_01285), asnB (CDV25_01325).
ITP <=> IMP. ITP + H2O <=> IMP + Diphosphate (R00720, EC 3.6.1.66). Catalysed by XTP/dITP diphosphohydrolase: rdgB.
Ethanol <=> Acetaldehyde. Ethanol + NADP+ <=> Acetaldehyde + NADPH + H+ (R00746, EC 1.1.1.2). Catalysed by alcohol dehydrogenase (NADP+): CDV25_00680.
Ethanol <=> Acetaldehyde. Ethanol + NAD+ <=> Acetaldehyde + NADH + H+ (R00754, EC 1.1.1.1). Catalysed by alcohol dehydrogenase, propanol-preferring: CDV25_02850.
O-Acetyl-L-homoserine <=> L-Homocysteine. O-Acetyl-L-homoserine + Hydrogen sulfide <=> L-Homocysteine + Acetate (R01287, EC 2.5.1.49). Catalysed by O-acetylhomoserine (thiol)-lyase: CDV25_03830.
Deoxycytidine <=> dCMP. dCMP + H2O <=> Deoxycytidine + Orthophosphate (R01664, EC 3.1.3.5). Catalysed by 5'/3'-nucleotidase: CDV25_00060.
Butanoic acid <=> Butanoyl-CoA. Butanoyl-CoA + Acetate <=> Butanoic acid + Acetyl-CoA (R01179, EC 2.8.3.8). Catalysed by acetate CoA/acetoacetate CoA-transferase alpha subunit: CDV25_09470; acetate CoA/acetoacetate CoA-transferase beta subunit: CDV25_09465.
(R)-S-Lactoylglutathione <=> (R)-Lactate. (R)-S-Lactoylglutathione + H2O <=> Glutathione + (R)-Lactate (R01736, EC 3.1.2.6). Catalysed by hydroxyacylglutathione hydrolase: CDV25_06880.
O-Acetyl-L-homoserine <=> L-Homoserine. Acetyl-CoA + L-Homoserine <=> CoA + O-Acetyl-L-homoserine (R01776, EC 2.3.1.31). Catalysed by homoserine O-succinyltransferase/O-acetyltransferase: metA.
O-Acetyl-L-homoserine <=> L-Homocysteine. O-Acetyl-L-homoserine + Thiosulfate + Thioredoxin + H+ <=> L-Homocysteine + Sulfite + Thioredoxin disulfide + Acetate (R02026). Catalysed by O-acetylhomoserine (thiol)-lyase: CDV25_03830.
Arachidonate <=> Phosphatidylcholine. Phosphatidylcholine + H2O <=> 1-Acyl-sn-glycero-3-phosphocholine + Arachidonate (R01317, EC 3.1.1.4). Catalysed by phospholipase A1/A2: CDV25_09360.
Nicotinamide-beta-riboside <=> Nicotinamide D-ribonucleotide. Nicotinamide D-ribonucleotide + H2O <=> Nicotinamide-beta-riboside + Orthophosphate (R02323, EC 3.1.3.5). Catalysed by 5'/3'-nucleotidase: CDV25_00060.
Deoxyuridine <=> dUMP. dUMP + H2O <=> Deoxyuridine + Orthophosphate (R02102, EC 3.1.3.5). Catalysed by 5'/3'-nucleotidase: CDV25_00060.
(3R)-3-Hydroxyacyl-[acyl-carrier protein] <=> trans-2,3-Dehydroacyl-[acyl-carrier protein]. (3R)-3-Hydroxyacyl-[acyl-carrier protein] <=> trans-2,3-Dehydroacyl-[acyl-carrier protein] + H2O (R10208, EC 4.2.1.59). Catalysed by 3-hydroxyacyl-[acyl-carrier-protein] dehydratase: fabZ.
MurAc(oyl-L-Ala-D-gamma-Glu-L-Lys-D-Ala-D-Ala)-diphospho-undecaprenol <=> Undecaprenyl-diphospho-N-acetylmuramoyl-(N-acetylglucosamine)-L-alanyl-gamma-D-glutamyl-L-lysyl-D-alanyl-D-alanine. MurAc(oyl-L-Ala-D-gamma-Glu-L-Lys-D-Ala-D-Ala)-diphospho-undecaprenol + UDP-N-acetyl-alpha-D-glucosamine <=> Undecaprenyl-diphospho-N-acetylmuramoyl-(N-acetylglucosamine)-L-alanyl-gamma-D-glutamyl-L-lysyl-D-alanyl-D-alanine + UDP (R05662, EC 2.4.1.227). Catalysed by UDP-N-acetylglucosamine--N-acetylmuramyl-(pentapeptide) pyrophosphoryl-undecaprenol N-acetylglucosamine transferase: CDV25_04630.
XTP <=> Xanthosine 5'-phosphate. XTP + H2O <=> Xanthosine 5'-phosphate + Diphosphate (R02720, EC 3.6.1.66). Catalysed by XTP/dITP diphosphohydrolase: rdgB.
3'-AMP <=> Adenosine. 3'-AMP + H2O <=> Adenosine + Orthophosphate (R01562, EC 3.1.3.6). Catalysed by 5'/3'-nucleotidase: CDV25_00060.
3'-UMP <=> Uridine. 3'-UMP + H2O <=> Uridine + Orthophosphate (R01877, EC 3.1.3.6). Catalysed by 5'/3'-nucleotidase: CDV25_00060.
Carbamate <=> Carbamoyl phosphate. ATP + Carbamate <=> ADP + Carbamoyl phosphate (R01395, EC 6.3.5.5). Catalysed by carbamoyl-phosphate synthase large subunit: carB.
D-Allose 6-phosphate <=> D-Allulose 6-phosphate (R09030, EC 5.3.1.6). Catalysed by ribose 5-phosphate isomerase B: rpiB.
Hydrogen selenide <=> Selenophosphoric acid. ATP + Hydrogen selenide + H2O <=> AMP + Selenophosphoric acid + Orthophosphate (R03595, EC 2.7.9.3). Catalysed by selenide, water dikinase: selD (CDV25_02715).
Linoleate <=> Phosphatidylcholine. Phosphatidylcholine + H2O <=> 1-Acyl-sn-glycero-3-phosphocholine + Linoleate (R07064, EC 3.1.1.4). Catalysed by phospholipase A1/A2: CDV25_09360.
Glutaminyl-tRNA <=> L-Glutamyl-tRNA(Gln). Glutaminyl-tRNA + L-Glutamate + Orthophosphate + ADP <=> L-Glutamyl-tRNA(Gln) + L-Glutamine + ATP + H2O (R03905, EC 6.3.5.7). Catalysed by aspartyl-tRNA(Asn)/glutamyl-tRNA(Gln) amidotransferase subunit C: CDV25_01995.
3'-CMP <=> Cytidine. 3'-CMP + H2O <=> Cytidine + Orthophosphate (R02370, EC 3.1.3.6). Catalysed by 5'/3'-nucleotidase: CDV25_00060.
Se-Methyl-L-selenocysteine <=> Methaneselenol. Se-Methyl-L-selenocysteine + H2O <=> Pyruvate + Ammonia + Methaneselenol (R09366, EC 4.4.1.1). Catalysed by cystathionine gamma-lyase: CDV25_08730.
Selenohomocysteine <=> L-Selenomethionine. Selenohomocysteine + 5-Methyltetrahydropteroyltri-L-glutamate <=> L-Selenomethionine + Tetrahydropteroyltri-L-glutamate (R09365, EC 2.1.1.13, 2.1.1.14). Catalysed by 5-methyltetrahydrofolate--homocysteine methyltransferase: CDV25_03440; 5-methyltetrahydropteroyltriglutamate--homocysteine methyltransferase: CDV25_07450.
L-Selenomethionine <=> Methaneselenol. L-Selenomethionine + H2O <=> Methaneselenol + Ammonia + 2-Oxobutanoate (R04770, EC 4.4.1.1). Catalysed by cystathionine gamma-lyase: CDV25_08730.
L-Selenomethionine <=> Selenomethionyl-tRNA(Met). ATP + L-Selenomethionine + tRNA(Met) <=> AMP + Diphosphate + Selenomethionyl-tRNA(Met) (R04773, EC 6.1.1.10). Catalysed by methionyl-tRNA synthetase: CDV25_07740.
Guanosine 3'-phosphate <=> Guanosine. Guanosine 3'-phosphate + H2O <=> Guanosine + Orthophosphate (R02148, EC 3.1.3.6). Catalysed by 5'/3'-nucleotidase: CDV25_00060.
trans-3-Chloroallyl aldehyde <=> trans-3-Chloro-2-propene-1-ol. trans-3-Chloro-2-propene-1-ol + NAD+ <=> trans-3-Chloroallyl aldehyde + NADH + H+ (R05233, EC 1.1.1.1). Catalysed by alcohol dehydrogenase, propanol-preferring: CDV25_02850.
cis-3-Chloroallyl aldehyde <=> cis-3-Chloro-2-propene-1-ol. cis-3-Chloro-2-propene-1-ol + NAD+ <=> cis-3-Chloroallyl aldehyde + NADH + H+ (R05234, EC 1.1.1.1). Catalysed by alcohol dehydrogenase, propanol-preferring: CDV25_02850.
1-(1-Alkenyl)-sn-glycero-3-phosphoethanolamine <=> O-1-Alk-1-enyl-2-acyl-sn-glycero-3-phosphoethanolamine. O-1-Alk-1-enyl-2-acyl-sn-glycero-3-phosphoethanolamine + H2O <=> 1-(1-Alkenyl)-sn-glycero-3-phosphoethanolamine + Carboxylate (R07379, EC 3.1.1.4). Catalysed by phospholipase A1/A2: CDV25_09360.
1D-chiro-Inositol <=> 1-Keto-D-chiro-inositol. 1D-chiro-Inositol + NAD+ <=> 1-Keto-D-chiro-inositol + NADH + H+ (R09951, EC 1.1.1.369). Catalysed by myo-inositol 2-dehydrogenase / D-chiro-inositol 1-dehydrogenase: iolG.
Propan-2-ol <=> Acetone. Acetone + NADPH + H+ <=> Propan-2-ol + NADP+ (R01550, EC 1.1.1.80). Catalysed by isopropanol dehydrogenase (NADP+): CDV25_07355.
(S)-2-Aminobutanoate <=> 2-Oxobutanoate. (S)-2-Aminobutanoate + 2-Oxoglutarate <=> 2-Oxobutanoate + L-Glutamate (R10991, EC 2.6.1.42). Catalysed by branched-chain amino acid aminotransferase: CDV25_09770.

Other genes on the map:
ccoN (CDV25_07790): cytochrome c oxidase cbb3-type subunit I [K00404; EC 7.1.1.9]
ccoO (CDV25_07785): cytochrome c oxidase cbb3-type subunit II [K00405]
petA (CDV25_00405): ubiquinol-cytochrome c reductase iron-sulfur subunit [K00411; EC 7.1.1.8]
CDV25_00410: cytochrome b [K00412]
atpE (CDV25_07015): F-type H+-transporting ATPase subunit c [K02110]
atpA (CDV25_03010): F-type H+/Na+-transporting ATPase subunit alpha [K02111; EC 7.1.2.2, 7.2.2.1]
waaF (CDV25_00440): lipopolysaccharide heptosyltransferase II [K02843; EC 2.4.99.24]
CDV25_00445: glycosyl transferase [K02844; EC 2.4.1.-]
CDV25_09515: heptosyltransferase [K02849; EC 2.4.99.25]
mrdA (CDV25_09220): penicillin-binding protein 2 [K05515; EC 3.4.16.4]
CDV25_05330: cytochrome C [K08738]

Modules complete in this genome:
Valine/isoleucine biosynthesis, pyruvate => valine / 2-oxobutanoate => isoleucine (M00019)
Cysteine biosynthesis, serine => cysteine (M00021)
Shikimate pathway, phosphoenolpyruvate + erythrose-4P => chorismate (M00022)
Tryptophan biosynthesis, chorismate => tryptophan (M00023)
Histidine biosynthesis, PRPP => histidine (M00026)
Ornithine biosynthesis, glutamate => ornithine (M00028)
Adenine ribonucleotide biosynthesis, IMP => ADP,ATP (M00049)
Cytochrome c oxidase, cbb3-type (M00156)
ADP-LDmanHep biosynthesis, sedoheptulose-7P => ADP-LDmanHep (M00064)
NADH:quinone oxidoreductase, prokaryotes (M00144)
Citrate cycle, first carbon oxidation, oxaloacetate => 2-oxoglutarate (M00010)
Pentose phosphate pathway, non-oxidative phase, fructose-6P => ribose-5P (M00007)
Entner-Doudoroff pathway, glucose-6P => glyceraldehyde-3P + pyruvate (M00008)
Proline biosynthesis, glutamate => proline (M00015)
Biotin biosynthesis, pimeloyl-ACP/CoA => biotin (M00123)
Cytochrome bc1 complex respiratory unit (M00151)
UDP-Glc biosynthesis, Glc => UDP-Glc (M00549)
Isoleucine biosynthesis, threonine => 2-oxobutanoate => isoleucine (M00570)
Phosphate acetyltransferase-acetate kinase pathway, acetyl-CoA => acetate (M00579)
Leucine biosynthesis, 2-oxoisovalerate => 2-oxoisocaproate (M00432)
CAM (Crassulacean acid metabolism), dark (M00168)
Pyruvate oxidation, pyruvate => acetyl-CoA (M00307)
Phosphatidylcholine (PC) biosynthesis, PE => PC (M00091)
Phosphatidylethanolamine (PE) biosynthesis, PA => PS => PE (M00093)
Pyrimidine deoxyribonucleotide biosynthesis, UDP => dTTP (M00938)
UDP-GlcNAc biosynthesis, prokaryotes, Fru-6P => UDP-GlcNAc (M00909)
UDP-MurNAc biosynthesis, Fru-6P => UDP-MurNAc (M00995)
GDP-L-Fuc biosynthesis, GDP-Man => GDP-L-Fuc (M01016)
UDP-GlcA/GalA biosynthesis, UDP-Glc => UDP-GlcA => UDP-GalA (M00999)
UDP-ManNAcA biosynthesis, UDP-GlcNAc => UDP-ManNAcA (M01014)
